Path2Models BMID000000140406: Biotin metabolism
Organism: Micavibrio aeruginosavorus (strain ARL-13)
10 reactions and 7 genes.
The model assigns no subsystems; reactions are grouped by the KEGG pathway of their KEGG reaction, so a group may be only a fragment of its pathway. Arrows are two-way because the pipeline did not curate directions.

1. Biotinyl-5'-AMP:apo-[carboxylase] ligase (AMP-forming) (MNXR48741_i), EC 6.3.4.10, 6.3.4.11, 6.3.4.15, 6.3.4.9
   H(+) + AMP + Holo-[carboxylase] <-> biotinyl-5'-AMP + Apo-[carboxylase]  (intracellular)
   Genes: MICA_1350
   KEGG R05145

2. biotin:CoA ligase (AMP-forming) (MNXR934_i), EC 6.2.1.11, 6.3.4.10, 6.3.4.11, 6.3.4.15, 6.3.4.9
   H(+) + ATP + biotin <-> diphosphate(3-) + biotinyl-5'-AMP  (intracellular)
   Genes: MICA_1350
   KEGG R01074

3. 3-hydroxyglutaryl-[acp]-methyl-ester:NADP+ oxidoreductase (MNXR61368_i), EC 1.1.1.100
   H(+) + NADPH + 3-Ketoglutaryl-[acp] methyl ester <-> NADP(+) + 3-Hydroxyglutaryl-[acp] methyl ester  (intracellular)
   Genes: MICA_2313
   KEGG R10116

4. 3-hydroxyglutaryl-[acp]-methyl-ester hydro-lyase (MNXR61369_i), EC 4.2.1.59
   H2O + Enoylglutaryl-[acp] methyl ester <-> 3-Hydroxyglutaryl-[acp] methyl ester  (intracellular)
   Genes: MICA_1328
   KEGG R10117

5. glutaryl-[acp]-methyl-ester:NADP+ oxidoreductase (MNXR61370_i), EC 1.3.1.10
   H(+) + NADPH + Enoylglutaryl-[acp] methyl ester <-> NADP(+) + Glutaryl-[acp] methyl ester  (intracellular)
   Genes: MICA_1098 or MICA_798
   KEGG R10118

6. glutaryl-[acp]-methyl-ester:malonyl-[acyl-carrier protein] C-acyltransferase (decarboxylating) (MNXR61371_i), EC 2.3.1.179, 2.3.1.41
   CO(2) + holo-[acyl-carrier protein] + 3-Ketopimeloyl-[acp] methyl ester <-> carboxyacetyl-[acyl-carrier protein] + Glutaryl-[acp] methyl ester  (intracellular)
   Genes: MICA_1097 or MICA_2317
   KEGG R10119

7. malonyl-[acyl-carrier protein]-methyl-ester:malonyl-[acyl-carrier protein] C-acyltransferase (MNXR61367_i), EC 2.3.1.179, 2.3.1.41
   CO(2) + holo-[acyl-carrier protein] + 3-Ketoglutaryl-[acp] methyl ester <-> carboxyacetyl-[acyl-carrier protein] + Malonyl-[acp] methyl ester  (intracellular)
   Genes: MICA_1097 or MICA_2317
   KEGG R10115

8. 3-hydroxypimeloyl-[acp]-methyl-ester:NADP+ oxidoreductase (MNXR61372_i), EC 1.1.1.100
   H(+) + NADPH + 3-Ketopimeloyl-[acp] methyl ester <-> NADP(+) + 3-Hydroxypimeloyl-[acp] methyl ester  (intracellular)
   Genes: MICA_2313
   KEGG R10120

9. 3-hydroxypimeloyl-[acp]-methyl-ester hydro-lyase (MNXR61373_i), EC 4.2.1.59
   H2O + Enoylpimeloyl-[acp] methyl ester <-> 3-Hydroxypimeloyl-[acp] methyl ester  (intracellular)
   Genes: MICA_1328
   KEGG R10121

10. pimelyl-[acyl-carrier protein]-methyl-ester:NADP+ oxidoreductase (MNXR61374_i), EC 1.3.1.10
   H(+) + NADPH + Enoylpimeloyl-[acp] methyl ester <-> Pimelyl-[acyl-carrier protein] methyl ester + NADP(+)  (intracellular)
   Genes: MICA_1098 or MICA_798
   KEGG R10122